Carbohydrate Metabolism in an organism or community that the file does not name
Subsystem of SRR9222050.asm1 (Gibbons-Lab/2021_microbiome_course_data), a genome-scale metabolic model of an organism or community that the file does not name. It holds 11 reactions and 10 genes.
The model file names no subsystems; reactions are grouped by the subsystem or pathway that their identifiers have in BiGG, VMH, KEGG or MetaCyc, so a group may be only a fragment of its pathway.

- H2O + Lactose-6-phosphate <-> D-Galactose 6-phosphate + Beta-D-Glucose in the cytosol. 6-phospho-beta-galactosidase, encoded by k141_34_11.
- ATP + Beta-D-Glucose -> ADP + Beta D glucose 6 phosphate + H+ in the cytosol. ATP D-glucose 6-phosphotransferase, encoded by k141_34_116.
- D-Glucose <-> Beta-D-Glucose in the cytosol. Alpha-D-Glucose 1-epimerase, encoded by k141_38_34.
- Arbutin 6-phosphate + H2O -> Beta D glucose 6 phosphate + Hydroquinone in the cytosol. Arbutin 6-phosphate glucohydrolase, encoded by k141_29_32.
- (S)-2-Acetolactate + H+ -> R Acetoin + CO2 in the cytosol. Acetolactate decarboxylase (EC 4.1.1.5), encoded by k141_41_134.
- N-Acetyl-D-mannosamine + ATP -> N-Acetyl-D-mannosamine 6-phosphate + ADP + H+ in the cytosol. N-acetyl-D-mannosamine kinase, encoded by k141_41_82.
- Alpha D-glucose <-> D-Glucose in the cytosol. Aldose 1-epimerase (EC 5.1.3.3), encoded by k141_38_34.
- ATP + D-Glucose -> ADP + D-Glucose 6-phosphate + H+ in the cytosol. Hexokinase (D-glucose:ATP), encoded by k141_34_116.
- ATP + Deamino-NAD+ + Ammonium -> AMP + NAD+ + Diphosphate + H+ in the cytosol. NAD synthase (nh3), encoded by k141_11_29.
- 2-Phosphoglycolate + H2O -> Glycolate + Phosphate in the cytosol. Phosphoglycolate phosphatase, encoded by k141_34_22.
- ATP + D-Tagatose 6-phosphate -> ADP + D-Tagatose 1,6-biphosphate + H+ in the cytosol. Tagatose-6-phosphate kinase, encoded by k141_34_6 and k141_34_7.

Genes: k141_34_11, k141_29_32, k141_41_134, k141_41_82, k141_34_116, k141_38_34, k141_11_29, k141_34_22, k141_34_6, k141_34_7